Ubiquinone and other terpenoid-quinone biosynthesis in Lactobacillus rhamnosus ATCC 21052
Subsystem of AGORA2 Lactobacillus rhamnosus ATCC 21052, a genome-scale metabolic model of Lactobacillus rhamnosus ATCC 21052, version 2.01. It holds 22 reactions and 7 genes.
Reactions are grouped by the subsystem they have in other AGORA2 strains.

1. Chorismate pyruvate lyase (CHRPL), EC 4.1.3.40
   chorismate => 4-hydroxybenzoate + Pyruvate  (cytoplasm)

2. Hydroxybenzoate octaprenyltransferase (HBZOPT), EC 2.5.1.39
   4-hydroxybenzoate + all-trans-Octaprenyl diphosphate => 3-Octaprenyl-4-hydroxybenzoate + Diphosphate  (cytoplasm)

3. Octaprenyl-hydroxybenzoate decarboxylase (OPHBDC), EC 4.1.1.-
   3-Octaprenyl-4-hydroxybenzoate + H+ => 2-Octaprenylphenol + CO2  (cytoplasm)
   Genes: 1002365.5.1866_6.peg

4. 2-Octaprenylphenol hydroxylase (anaerobic) (OPHHX3)
   2-Octaprenylphenol + 2 ATP + 3 H2O + NAD+ => 2-Octaprenyl-6-hydroxyphenol + 2 ADP + 3 H+ + NADH + 2 phosphate  (cytoplasm)

5. 2-octaprenyl-6-hydroxyphenol methylase (OHPHM), EC 2.1.1.222, 2.1.1.64
   2-Octaprenyl-6-hydroxyphenol + S-Adenosyl-L-methionine => 2-Octaprenyl-6-methoxyphenol + S-Adenosyl-L-homocysteine + H+  (cytoplasm)

6. 2-octaprenyl-6-methoxyphenol hydroxylase (anaerobic) (OMPHHX3), EC 1.14.13.-
   2-Octaprenyl-6-methoxyphenol + 2 ATP + 3 H2O + NAD+ => 2-Octaprenyl-6-methoxy-1,4-benzoquinol + 2 ADP + 3 H+ + NADH + 2 phosphate  (cytoplasm)

7. 2-Octaprenyl-6-methoxy-benzoquinol methylase (OMBZLM), EC 2.1.1.201
   2-Octaprenyl-6-methoxy-1,4-benzoquinol + S-Adenosyl-L-methionine => 2-Octaprenyl-3-methyl-6-methoxy- 1,4-benzoquinol + S-Adenosyl-L-homocysteine + H+  (cytoplasm)

8. 2-Octaprenyl-3-methyl-6-methoxy-1,4-benzoquinol hydroxylase (anaerobic) (OMMBLHX3), EC 1.14.13.-
   2-Octaprenyl-3-methyl-6-methoxy- 1,4-benzoquinol + 2 ATP + 3 H2O + NAD+ => 2-Octaprenyl-3-methyl-5-hydroxy-6-methoxy-1,4-benzoquinol + 2 ADP + 3 H+ + NADH + 2 phosphate  (cytoplasm)

9. 3-Dimethylubiquinonol 3-methyltransferase (DMQMT), EC 2.1.1.64
   2-Octaprenyl-3-methyl-5-hydroxy-6-methoxy-1,4-benzoquinol + S-Adenosyl-L-methionine => S-Adenosyl-L-homocysteine + H+ + Ubiquinol-8  (cytoplasm)

10. S-adenosylmethione:2-demthylmenaquinone methyltransferase (menaquinone 7), reversed (AMMQT7rev), EC 2.1.1.163
   S-Adenosyl-L-homocysteine + H+ + Menaquinone 7 => 2-Demethylmenaquinone 7 + S-Adenosyl-L-methionine  (cytoplasm)

11. 1,4-dihydroxy-2-naphthoate polyprenyltransferase (DHNAOT7), EC 2.5.1.74
   2-Demethylmenaquinone 7 + CO2 + NADH + Diphosphate => 1,4-Dihydroxy-2-naphthoate + all-trans-Heptaprenyl diphosphate + NAD+  (cytoplasm)

12. 1,4-dihydroxy-2-naphthoate octaprenyltransferase (EC 2.5.1.74) (DHNAOPT)
   1,4-Dihydroxy-2-naphthoate + Phytyl diphosphate <=> CO2 + Demethylphylloquinone + H+ + Diphosphate  (cytoplasm)
   Genes: WP_005712448.1 or WP_005684699.1 or WP_005712449.1

13. 2-heptaprenyl-1,4-naphthoquinone methyltransferase (EC 2.1.1.163) (PHYQS), EC 2.1.1.-
   S-Adenosyl-L-methionine + Demethylphylloquinone <=> S-Adenosyl-L-homocysteine + H+ + phylloquinone  (cytoplasm)
   Genes: HMPREF0541_RS12790

14. 1,4-dihydroxy-2-naphthoate octaprenyltransferase (DHNAOT)
   1,4-Dihydroxy-2-naphthoate + all-trans-Octaprenyl diphosphate => 2-Demethylmenaquinone 8 + CO2 + H+ + Diphosphate  (cytoplasm)
   Genes: 1002365.5.2479.peg

15. S-adenosylmethione:2-demthylmenaquinone methyltransferase (menaquinone 8) (AMMQT8)
   2-Demethylmenaquinone 8 + S-Adenosyl-L-methionine => S-Adenosyl-L-homocysteine + H+ + Menaquinone 8  (cytoplasm)
   Genes: HMPREF0541_RS12790

16. 1,4-dihydroxy-2-naphthoate octaprenyltransferase (DHNAOT4), EC 2.5.1.74
   1,4-Dihydroxy-2-naphthoate + H+ + all-trans-Octaprenyl diphosphate => 2-Demethylmenaquinol 8 + CO2 + Diphosphate  (cytoplasm)
   Genes: WP_005712449.1 or WP_005684699.1 or WP_005712448.1

17. 2 succinyl 6 hydroxy 2 4 cyclohexadiene 1 carboxylate synthase (2S6HCC), EC 4.2.99.20, 2.2.1.9
   2-Oxoglutarate + H+ + Isochorismate <=> 2-Succinyl-6-hydroxy-2,4-cyclohexadiene-1-carboxylate + CO2 + Pyruvate  (cytoplasm)

18. O-succinylbenzoate-CoA synthase (SUCBZS), EC 4.2.1.-
   2-Succinyl-6-hydroxy-2,4-cyclohexadiene-1-carboxylate => H2O + o-Succinylbenzoate  (cytoplasm)

19. o-succinylbenzoate-CoA ligase (SUCBZL), EC 6.2.1.26
   ATP + CoA + o-Succinylbenzoate => AMP + Diphosphate + O-Succinylbenzoyl-CoA  (cytoplasm)

20. naphthoate synthase (NPHS), EC 4.1.3.36
   O-Succinylbenzoyl-CoA => CoA + 1,4-Dihydroxy-2-naphthoate  (cytoplasm)

21. isochorismate synthase (ICHORS), EC 5.4.99.6
   chorismate <=> Isochorismate  (cytoplasm)

22. 1,4-dihydroxy-2-naphthoyl-CoA hydrolase (NCOAH)
   1,4-Dihydroxy-2-naphthoyl-CoA + H2O => CoA + 1,4-Dihydroxy-2-naphthoate + H+  (cytoplasm)
   Genes: 1002365.5.2050.peg